AGORA2 Bacillus cereus ATCC 10987: Nitrogen metabolism
Organism: Bacillus cereus ATCC 10987
3 reactions and 3 genes.

- Water + Nicotinamide adenine dinucleotide + Ammonium ⇌ 2 proton + Hydroxylamine + Nicotinamide adenine dinucleotide - reduced in the cytosol. NADH:hydroxylamine oxidoreductase, encoded by WP_000458866.1 or BCE_RS16530.
- Nicotinamide adenine dinucleotide - reduced + 2 Nitric oxide + 2 O2 → proton + Nicotinamide adenine dinucleotide + 2 Nitrate in the cytosol. nitric oxide dioxygenase (EC 1.14.12.17), encoded by 222523.6.1493_87.peg. MetaNetX MNXR3849.
- Nicotinamide adenine dinucleotide phosphate - reduced + 2 Nitric oxide + 2 O2 → proton + Nicotinamide adenine dinucleotide phosphate + 2 Nitrate in the cytosol. nitric oxide dioxygenase (EC 1.14.12.17), encoded by 222523.6.1493_87.peg. MetaNetX MNXR3850.

Genes: WP_000458866.1, BCE_RS16530, 222523.6.1493_87.peg